One subsystem of HS (PaulineGHG/aucomana), a genome-scale metabolic model of an organism or community that the file does not name: 3 reactions and 3 genes.

1. 3-HYDROXYISOBUTYRATE-DEHYDROGENASE-RXN
   (S)-3-hydroxy-isobutanoate + NAD+ -> H+ + NADH + (S)-methylmalonate-semialdehyde  (cytosol)
   Genes: EcHS_A0583

2. branched-chain-amino-acid transaminase
   L-valine + 2-oxoglutarate <-> L-glutamate + 3-methyl-2-oxobutanoate  (cytosol)
   Genes: EcHS_A3987

3. methylacrylyl-CoA hydratase
   (S)-3-hydroxy-isobutanoyl-CoA <-> methylacrylyl-CoA + H2O  (cytosol)
   Genes: EcHS_A4452

Subsystem: L-valine degradation I